SRR9220361.asm1 (Gibbons-Lab/2021_microbiome_course_data): Stickland Reaction
Organism: an organism or community that the file does not name
3 reactions and 3 genes.
The model file names no subsystems; reactions are grouped by the subsystem or pathway that their identifiers have in BiGG, VMH, KEGG or MetaCyc, so a group may be only a fragment of its pathway.

1. Branched-chain-amino-acid transaminase
   (S)-3-Methyl-2-oxopentanoate + L-Glutamate ⇌ 2-Oxoglutarate + L-Isoleucine  (cytosol)
   Genes: k141_95_83

2. D-alanine transaminase, EC 2.6.1.21
   2-Oxoglutarate + D-Alanine ⇌ D-Glutamate + Pyruvate  (cytosol)
   Genes: k141_206_31 or k141_27_4
   Rhea 15869, 15870; KEGG R01148; MetaNetX MNXR95696

3. IPPT
   ADP + Propanoyl phosphate ⇌ ATP + Isovalerate  (cytosol)

Genes: k141_206_31, k141_27_4, k141_95_83